Parageobacillus_toebii_MAG_01_testmultiplegenomes (TheMEMOLab/SalmonMicrobialGenomeAtlas_SMGA): genome-scale metabolic model of Parageobacillus toebii
File Parageobacillus_toebii_MAG_01_testmultiplegenomes.mat in the GitHub repository TheMEMOLab/SalmonMicrobialGenomeAtlas_SMGA.

The model has 948 reactions, 965 metabolites and 508 genes. Metabolites by compartment: cytosol 874, extracellular space 91.
The model file names no subsystems; reactions are grouped by the subsystem or pathway that their identifiers have in BiGG, VMH, KEGG or MetaCyc, so a group may be only a fragment of its pathway.

Subsystems (reactions, genes):
- Reactions with no subsystem: 263, 178
- Transport: 107, 79
- Exchange/demand reaction: 89, 0
- Purine metabolism: 48, 33
- Pyrimidine metabolism: 40, 14
- Porphyrin and chlorophyll metabolism: 18, 8
- Fatty acid elongation: 18, 4
- Glycine, serine and threonine metabolism: 17, 18
- Cysteine and methionine metabolism: 16, 15
- Lipopolysaccharide biosynthesis: 16, 0
- Ubiquinone and other terpenoid-quinone biosynthesis: 14, 6
- Glycolysis / Gluconeogenesis: 12, 11
- Arginine and proline metabolism: 12, 12
- Citrate cycle (TCA cycle): 12, 10
- Nicotinate and nicotinamide metabolism: 11, 9
- Alanine, aspartate and glutamate metabolism: 11, 14
- Fatty Acid Degradation: 11, 6
- Terpenoid backbone biosynthesis: 11, 10
- Pantothenate and CoA biosynthesis: 10, 5
- Amino sugar and nucleotide sugar metabolism: 9, 10
- Fatty acid biosynthesis: 9, 10
- Valine, leucine and isoleucine biosynthesis: 9, 5
- Folate biosynthesis: 8, 7
- Valine, leucine and isoleucine degradation: 8, 9
- Histidine metabolism: 8, 10
- One carbon pool by folate: 7, 6
- Pentose phosphate pathway: 7, 6
- Phenylalanine, tyrosine and tryptophan biosynthesis: 7, 5
- Glyoxylate and dicarboxylate metabolism: 6, 6
- Streptomycin biosynthesis: 6, 2
- Lysine biosynthesis: 6, 4
- Exchange and demand reactions: 5, 0
- Riboflavin metabolism: 5, 3
- Vitamin B6 metabolism: 5, 7
- Glycerophospholipid metabolism: 5, 4
- Pyruvate metabolism: 4, 7
- Phenylalanine metabolism: 4, 7
- Thiamine metabolism: 4, 3
- Glycerolipid metabolism: 4, 6
- Propanoate metabolism: 4, 6
- Peptidoglycan biosynthesis: 4, 5
- Starch and sucrose metabolism: 3, 3
- D-Glutamine and D-glutamate metabolism: 3, 4
- Glutathione metabolism: 3, 5
- superpathway of chorismate metabolism: 3, 3
- beta-Alanine metabolism: 3, 4
- Biotin metabolism: 3, 5
- Galactose metabolism: 2, 3
- Taurine and hypotaurine metabolism: 2, 2
- D-Alanine metabolism: 2, 2
- Benzoate degradation: 2, 2
- Carbon fixation in photosynthetic organisms: 2, 2
- Methane metabolism: 2, 1
- Inositol phosphate metabolism: 2, 1
- Butanoate metabolism: 2, 7
- Aminobenzoate degradation: 2, 3
- Tryptophan metabolism: 2, 1
- glycine betaine biosynthesis IV (from glycine): 2, 0
- long-chain fatty acid activation: 2, 5
- glycerol-3-phosphate to cytochrome bo oxidase electron transfer: 2, 1
- Lipid A-core biosynthesis (E. coli K-12): 2, 0
- aerobic respiration I (cytochrome c): 2, 6
- (aminomethyl)phosphonate degradation: 1, 2
- iron reduction and absorption: 1, 0
- pyruvate fermentation to acetate and lactate I: 1, 5
- superoxide radicals degradation: 1, 1
- Carbon fixation pathways in prokaryotes: 1, 1
- trehalose biosynthesis I: 1, 0
- glycerol degradation V: 1, 2
- Tyrosine metabolism: 1, 2
- Flavonoid biosynthesis: 1, 1
- Fructose and mannose metabolism: 1, 1
- phenylmercury acetate degradation: 1, 2
- Cyanoamino acid metabolism: 1, 1
- Lysine degradation: 1, 0
- Styrene degradation: 1, 1
- rubber biosynthesis: 1, 1
- Nitrogen metabolism: 1, 0
- Sulfur metabolism: 1, 3
- ophiobolin F biosynthesis: 1, 2
- glycerol degradation I: 1, 1
- S-adenosyl-L-methionine cycle I: 1, 1
- ATP biosynthesis: 1, 7
- acetoin degradation: 1, 3
- heterolactic fermentation: 1, 1
- biotin biosynthesis I: 1, 1
- thiamine diphosphate biosynthesis I (E. coli): 1, 1
- L-lysine degradation VII: 1, 0
- biotin biosynthesis II: 1, 2
- methylerythritol phosphate pathway I: 1, 1
- molybdenum cofactor biosynthesis: 1, 1
- methanogenesis from H2 and CO2: 1, 1

Biomass reaction GramNegativeBiomass auto biomass: 40.1102 ATP + 35.5403 H2O + 0.00280616 Thiamine diphosphate + 0.00280616 Riboflavin + 0.00280616 Nicotinamide adenine dinucleotide + 0.00280616 Fe2+ + 0.00280616 Iron (Fe3+) + 0.00280616 Nicotinamide adenine dinucleotide phosphate + 0.219088 L-Glutamate + 0.219088 L-Glutamine + 0.0908319 UTP + 0.00280616 FMN + 0.00280616 Flavin adenine dinucleotide oxidized + 0.127801 L-Methionine + 0.00280616 S-Adenosyl-L-methionine + 0.00280616 Coenzyme A + 0.179456 L-Serine + 0.00280616 Reduced glutathione + 0.00280616 Pyridoxal 5'-phosphate + 0.135407 GTP + 0.200831 L-Aspartate + 0.50987 Glycine + 0.427934 L-Alanine + 0.00280616 UDP-N-acetyl-D-glucosamine + 0.285438 L-Lysine + 0.200831 L-Asparagine + 0.0841036 CTP + 0.00280616 Sulfate + 0.246697 L-Arginine + 0.154519 L-Phenylalanine + 0.120677 L-Tyrosine + 0.0761465 L-Cysteine + 0.00280616 5,6,7,8-Tetrahydrofolate + 0.00280616 10-Formyltetrahydrofolate + 0.0792636 L-Histidine + 0.00280616 5-Methyltetrahydrofolate + 0.211073 L-Threonine + 0.0187458 DATP + 0.0132983 DGTP + 0.0187458 DTTP + 0.0132983 DCTP + 0.00280616 Siroheme + 0.00280616 Adenosylcobalamin + 0.0250106 Undecaprenyl diphosphate + 0.00280616 Protoheme + 0.00280616 Zinc + 0.375389 L-Leucine + 0.00280616 Putrescine + 0.352233 L-Valine + 0.00280616 Spermidine + 0.241799 L-Isoleucine + 0.00280616 Potassium + 0.184355 L-Proline + 0.00280616 Biotin + 0.00280616 ACP + 0.00280616 Calcium + 0.00280616 Magnesium + 0.00280616 Manganese + 0.0472019 L-Tryptophan + 0.00280616 Chloride + 0.00280616 Co2+ + 0.00280616 Menaquinone 8 + 0.00280616 2-Demethylmenaquinone 8 + 0.00280616 Ubiquinone-8 + 0.0250106 Core oligosaccharide lipid A + 0.0311453 Phosphatidylglycerol (dioctadecanoyl, n-C18:0) + 0.0311453 Phosphatidylethanolamine (dioctadecanoyl, n-C18:0) + 0.0250106 PGP + 0.0311453 Cardiolipin (tetraoctadecanoyl, n-C18:0) + 0.00280616 Copper + proteinsynth + dnarep + rnatrans => 40 H+ + 40 ADP + 39.9972 Phosphate + Biomass: total + 0.484606 Diphosphate + 0.00280616 5,6-Dimethylbenzimidazole + 0.00280616 Cobinamide + 0.00280616 Apoprotein + 0.0250106 PGPm1